beta-Alanine Metabolism (SMP0436848)

Organism: Moraxella catarrhalis RH4
Category: Metabolite Pathway / Metabolic
Propagated by homology from SMP0000915

Description
Beta-Alanine metabolism starts as a product of aspartate metabolism. Aspartate is decarboxylated by aspartate 1-decarboxylase, releasing carbon dioxide and beta-alanine. Beta-Alanine is then metabolized through a pantothenate synthease resulting in pantothenic acid. Pantothenic acid then undergoes phosphorylation through an ATP-driven pantothenate kinase, resulting in D-4-phosphopantothenate. Pantothenate, vitamin B5, is a precursor for synthesis of 4'-phosphopantetheine moiety of coenzyme A and acyl carrier protein. Plants and microorganisms can synthesize pantothenate de novo, but animals must obtain it from diet. Enzymes of beta-alanine metabolism are targets for anti-microbial drugs.